One subsystem of KBase model GCF_000325705.1, a genome-scale metabolic model of Echinicola vietnamensis DSM 17526: 8 reactions and 10 genes.
The model file names no subsystems; reactions are grouped by the subsystem or pathway that their identifiers have in BiGG, VMH, KEGG or MetaCyc, so a group may be only a fragment of its pathway.

reaction | equation | compartment | EC | gene rule | PMID
phosphate:oxaloacetate carboxy-lyase (adding phosphate;phosphoenolpyruvate-forming) | Phosphate + Oxaloacetate + H+ <=> H2O + CO2 + Phosphoenolpyruvate | cytosol | 4.1.1.31 | ECHVI_RS18125 | -
(S)-lactaldehyde:NAD+ oxidoreductase | H2O + NAD + L-Lactaldehyde <=> NADH + 2 H+ + L-Lactate | cytosol | 1.2.1.-, 1.2.1.21, 1.2.1.22 | ECHVI_RS02590 or ECHVI_RS07720 | -
Acetyl phosphate phosphohydrolase | H2O + Acetylphosphate => Phosphate + Acetate + H+ | cytosol | 3.6.1.7 | ECHVI_RS07895 | -
(S)-Malate:NADP+ oxidoreductase(oxaloacetate-decarboxylating) | NADP + L-Malate => NADPH + CO2 + Pyruvate | cytosol | 1.1.1.40 | ECHVI_RS19840 | -
(R)-Lactate:ferricytochrome-c 2-oxidoreductase | 2 Cytochrome c3+ + D-Lactate <=> Pyruvate + 2 H+ + 2 Cytochrome c2+ | cytosol | 1.1.2.4 | ECHVI_RS15405 and ECHVI_RS19135 | -
(R)-Lactate:NAD+ oxidoreductase | NAD + D-Lactate <=> NADH + Pyruvate + H+ | cytosol | 1.1.1.28 | ECHVI_RS15405 and ECHVI_RS19135 | -
(R)-S-Lactoylglutathione hydrolase | H2O + (R)-S-Lactoylglutathione => GSH + H+ + D-Lactate | cytosol | 3.1.2.6 | ECHVI_RS04900 | -
(R)-S-Lactoylglutathione methylglyoxal-lyase (isomerizing) | (R)-S-Lactoylglutathione <=> GSH + 2-Oxopropanal | cytosol | 4.4.1.5 | ECHVI_RS18795 and ECHVI_RS09215 | -

Subsystem: Pyruvate metabolism